bin48.fa_assembly.RAST.mdl (vicru93/Community-scale-metabolic-modelling-in-AD): Ubiquinone and other terpenoid-quinone biosynthesis
Organism: an organism or community that the file does not name
13 reactions and 21 genes.
The model file names no subsystems; reactions are grouped by the subsystem or pathway that their identifiers have in BiGG, VMH, KEGG or MetaCyc, so a group may be only a fragment of its pathway.

1. rxn03397_c0, EC 2.1.1.201
   S-Adenosyl-L-methionine + 2-Octaprenyl-6-methoxy-1,4-benzoquinone => S-Adenosyl-homocysteine + H+ + 2-Octaprenyl-3-methyl-6-methoxy-1,4-benzoquinone  (cytosol)
   Genes: bin48.fa_assembly.RAST.CDS.485_mRNA and bin48.fa_assembly.RAST.CDS.485

2. L-Tyrosine:2-oxoglutarate aminotransferase, EC 2.6.1.57, 2.6.1.5, 2.6.1.9, 2.6.1.1
   2-Oxoglutarate + L-Tyrosine <=> L-Glutamate + p-hydroxyphenylpyruvate  (cytosol)
   Genes: (bin48.fa_assembly.RAST.CDS.1943 and bin48.fa_assembly.RAST.CDS.867_mRNA and bin48.fa_assembly.RAST.CDS.527 and bin48.fa_assembly.RAST.CDS.867 and bin48.fa_assembly.RAST.CDS.1943_mRNA) or bin48.fa_assembly.RAST.CDS.527 or (bin48.fa_assembly.RAST.CDS.1426 and bin48.fa_assembly.RAST.CDS.1426_mRNA) or (bin48.fa_assembly.RAST.CDS.49_mRNA and bin48.fa_assembly.RAST.CDS.49)

3. chorismate hydro-lyase (3-[(1-carboxyvinyl)oxy]benzoate-forming), EC 4.2.1.151
   Chorismate => H2O + 3-[(1-Carboxyethenyl)oxy]benzoic acid  (cytosol)
   Genes: bin48.fa_assembly.RAST.CDS.1969 and bin48.fa_assembly.RAST.CDS.1969_mRNA

4. S-adenosyl-L-methionine:3-[(1-carboxyvinyl)-oxy]benzoate adenosyltransferase (bicarbonate-hydrolysing, 6-amino-6-deoxyfutalosine-forming), EC 2.5.1.120
   H2O + S-Adenosyl-L-methionine + 3-[(1-Carboxyethenyl)oxy]benzoic acid => L-Methionine + H+ + H2CO3 + 3-{3-[(2R,3S,4R,5R)-5-(6-amino-9H-purin-9-yl)-3,4-dihydroxytetrahydrofuran-2-yl]propanoyl}benzoate  (cytosol)
   Genes: bin48.fa_assembly.RAST.CDS.1579_mRNA and bin48.fa_assembly.RAST.CDS.1579

5. dehypoxanthine futalosine:S-adenosyl-L-methionine oxidoreductase (cyclizing), EC 1.21.98.1, 1.21.99.2
   S-Adenosyl-L-methionine + Dehypoxanthine futalosine => L-Methionine + H+ + 5'-Deoxyadenosine + Cyclic de-hypoxanthine futalosine  (cytosol)
   Genes: bin48.fa_assembly.RAST.CDS.2013_mRNA and bin48.fa_assembly.RAST.CDS.2013

6. all-trans-octaprenyl-diphosphate:4-hydroxybenzoate 3-octaprenyltransferase, EC 2.5.1.39, 2.5.1.-
   4-Hydroxybenzoate + Farnesylfarnesylgeraniol => 3-Octaprenyl-4-hydroxybenzoate + PPi + H+  (cytosol)

7. 3-octaprenyl-4-hydroxybenzoate carboxy-lyase, EC 4.1.1.-
   H+ + 3-Octaprenyl-4-hydroxybenzoate => CO2 + 2-Octaprenylphenol  (cytosol)

8. Chorismate hydroxymutase, EC 5.4.4.2, 5.4.99.6
   Chorismate => Isochorismate  (cytosol)

9. 2-succinyl-5-enolpyruvyl-6-hydroxy-3-cyclohexene-1-carboxylate synthase, EC 2.2.1.9
   Isochorismate + 2-Oxoglutarate + H+ => CO2 + 2-Succinyl-5-enolpyruvyl-6-hydroxy-3-cyclohexene-1-carboxylate  (cytosol)

10. 2-succinyl-6-hydroxy-2,4-cyclohexadiene-1-carboxylate synthase, EC 4.2.99.20
   2-Succinyl-5-enolpyruvyl-6-hydroxy-3-cyclohexene-1-carboxylate => Pyruvate + SHCHC  (cytosol)

11. (1R,6R)-6-hydroxy-2-succinylcyclohexa-2,4-diene-1-carboxylate hydrolyase (2-succinylbenzoate-forming), EC 4.2.1.113
   SHCHC => H2O + Succinylbenzoate  (cytosol)
   Genes: bin48.fa_assembly.RAST.CDS.1785 and bin48.fa_assembly.RAST.CDS.1265 and bin48.fa_assembly.RAST.CDS.1265_mRNA and bin48.fa_assembly.RAST.CDS.1785_mRNA

12. O-Succinylbenzoate:CoA ligase (AMP-forming), EC 6.2.1.26
   ATP + CoA + Succinylbenzoate => PPi + AMP + H+ + Succinylbenzoyl-CoA  (cytosol)

13. S-adenosyl-L-methionine:3-(all-trans-octaprenyl)benzene-1,2-diol 2-O-methyltransferase, EC 2.1.1.222
   S-Adenosyl-L-methionine + 2-Octaprenyl-6-hydroxyphenol => S-Adenosyl-homocysteine + H+ + 2-Octaprenyl-6-methoxyphenol  (cytosol)